Tryptophan metabolism in Ruminococcaceae nov ERR2221393
Subsystem of AGORA2 Ruminococcaceae nov ERR2221393, a genome-scale metabolic model of Ruminococcaceae nov ERR2221393, version 2.01. It holds 9 reactions and 8 genes.

1. anthranilate synthase (ANS), EC 4.1.3.27
   chorismate + L-glutamine => anthranilate + L-glutamate + H+ + Pyruvate  (cytosol)
   Genes: ERR2221393.contigs.RAST.CDS.1795 and ERR2221393.contigs.RAST.CDS.1794

2. anthranilate phosphoribosyltransferase (ANPRT), EC 2.4.2.18
   anthranilate + 5-Phospho-alpha-D-ribose 1-diphosphate => Diphosphate + N-(5-Phospho-D-ribosyl)anthranilate  (cytosol)
   Genes: ERR2221393.contigs.RAST.CDS.1331

3. phosphoribosylanthranilate isomerase (PRAI), EC 5.3.1.24
   N-(5-Phospho-D-ribosyl)anthranilate <=> 1-(2-Carboxyphenylamino)-1-deoxy-D-ribulose 5-phosphate  (cytosol)
   Genes: ERR2221393.contigs.RAST.CDS.1333

4. indole-3-glycerol-phosphate synthase (IGPS), EC 4.1.1.48
   1-(2-Carboxyphenylamino)-1-deoxy-D-ribulose 5-phosphate + H+ => C-(3-Indolyl)-glycerol 3-phosphate + CO2 + H2O  (cytosol)
   Genes: ERR2221393.contigs.RAST.CDS.1332

5. tryptophan synthase (indoleglycerol phosphate) (TRPS1), EC 4.2.1.20
   C-(3-Indolyl)-glycerol 3-phosphate + L-serine => Glyceraldehyde 3-phosphate + H2O + L-tryptophan  (cytosol)
   Genes: ERR2221393.contigs.RAST.CDS.1791 and ERR2221393.contigs.RAST.CDS.1334

6. (1S,2R)-1-C-(indol-3-yl)glycerol 3-phosphate (TRPS3r), EC 4.2.1.20
   C-(3-Indolyl)-glycerol 3-phosphate <=> Glyceraldehyde 3-phosphate + Indole  (cytosol)
   Genes: ERR2221393.contigs.RAST.CDS.1334 and ERR2221393.contigs.RAST.CDS.1791

7. tryptophan synthase (indole) (TRPS2), EC 4.2.1.122, 4.2.1.20
   Indole + L-serine => H2O + L-tryptophan  (cytosol)
   Genes: ERR2221393.contigs.RAST.CDS.1791 and ERR2221393.contigs.RAST.CDS.1334

8. anthranilate synthase 2 (ANS2), EC 4.1.3.27
   chorismate + Ammonium => anthranilate + H2O + H+ + Pyruvate  (cytosol)
   Genes: ERR2221393.contigs.RAST.CDS.1795 and ERR2221393.contigs.RAST.CDS.1794

9. N-Formyl-L-Kynurenine Amidohydrolase (FKYNH), EC 3.5.1.9
   N-formyl-L-kynurenine + H2O => L-kynurenine + Formate + H+  (cytosol)
   Genes: ERR2221393.contigs.RAST.CDS.1229

Genes: ERR2221393.contigs.RAST.CDS.1331, ERR2221393.contigs.RAST.CDS.1795, ERR2221393.contigs.RAST.CDS.1794, ERR2221393.contigs.RAST.CDS.1229, ERR2221393.contigs.RAST.CDS.1332, ERR2221393.contigs.RAST.CDS.1333, ERR2221393.contigs.RAST.CDS.1791, ERR2221393.contigs.RAST.CDS.1334